purine deoxyribonucleosides degradation I in an organism or community that the file does not name
Subsystem of ecoli_k12 (kshitijtandon/fisabio-gapseq-workshop), a genome-scale metabolic model of an organism or community that the file does not name. It holds 13 reactions and 5 genes.

- H2O + H+ + Adenosine => NH3 + Inosine in the cytosol. Adenosine aminohydrolase (EC 3.5.4.4), encoded by NP_416140.1.
- Phosphate + Inosine <=> Ribose 1-phosphate + HYXN in the cytosol. inosine:phosphate alpha-D-ribosyltransferase (EC 2.4.2.1), encoded by NP_416902.1 or NP_417084.1 or NP_418801.1.
- Phosphate + Deoxyinosine <=> HYXN + deoxyribose-1-phosphate in the cytosol. Deoxyinosine:orthophosphate ribosyltransferase (EC 2.4.2.1), encoded by NP_416902.1 or NP_417084.1 or NP_418799.1 or NP_418801.1.
- Phosphate + Deoxyguanosine <=> Guanine + deoxyribose-1-phosphate in the cytosol. Deoxyguanosine:orthophosphate ribosyltransferase (EC 2.4.2.1), encoded by NP_416902.1 or NP_417084.1 or NP_418799.1 or NP_418801.1.
- Phosphate + Guanosine <=> Ribose 1-phosphate + Guanine in the cytosol. guanosine:phosphate alpha-D-ribosyltransferase (EC 2.4.2.1), encoded by NP_416902.1 or NP_417084.1 or NP_418801.1.
- Phosphate + Adenosine <=> Adenine + Ribose 1-phosphate in the cytosol. Adenosine:phosphate alpha-D-ribosyltransferase (EC 2.4.2.1), encoded by NP_416902.1 or NP_417084.1 or NP_418801.1.
- Phosphate + Deoxyadenosine <=> Adenine + deoxyribose-1-phosphate in the cytosol. Deoxyadenosine:orthophosphate ribosyltransferase (EC 2.4.2.1), encoded by NP_416902.1 or NP_417084.1 or NP_418801.1.
- Phosphate + Deoxyuridine <=> Uracil + deoxyribose-1-phosphate in the cytosol. deoxyuridine:orthophosphate 2-deoxy-D-ribosyltransferase (EC 2.4.2.1), encoded by NP_416902.1 or NP_417084.1 or NP_418799.1 or NP_418801.1.
- Phosphate + Nebularine <=> Ribose 1-phosphate + Purine in the cytosol. purine-nucleoside:phosphate ribosyltransferase (EC 2.4.2.1), encoded by NP_416902.1 or NP_417084.1 or NP_418801.1.
- Phosphate + N-Ribosylnicotinamide => H+ + Ribose 1-phosphate + Nicotinamide in the cytosol. N-Ribosylnicotinamide:orthophosphate ribosyltransferase (EC 2.4.2.1), encoded by NP_416902.1 or NP_417084.1 or NP_418801.1.
- Phosphate + Nicotinate D-ribonucleoside => H+ + Ribose 1-phosphate + Niacin in the cytosol. Nicotinate D-ribonucleoside:orthophosphate ribosyltransferase (EC 2.4.2.1), encoded by NP_416902.1 or NP_417084.1 or NP_418801.1.
- Phosphate + Xanthosine => Ribose 1-phosphate + XAN in the cytosol. Xanthosine:orthophosphate ribosyltransferase (EC 2.4.2.1), encoded by NP_416902.1 or NP_417084.1 or NP_418801.1.
- H2O + H+ + Deoxyadenosine => NH3 + Deoxyinosine in the cytosol. Deoxyadenosine aminohydrolase (EC 3.5.4.4), encoded by NP_416140.1.

Genes: NP_416140.1, NP_416902.1, NP_417084.1, NP_418801.1, NP_418799.1